Triacylglycerol metabolism TG(15:0/16:0/16:0) (PW007745)

Organism: Saccharomyces cerevisiae S288C
Source: YMDB

Metabolites:
Coenzyme A; CDP; Palmitic acid; Glycerol 3-phosphate; Cytidine triphosphate; Glycerol; cerotic acid; hydron; water; phosphate; PA(16:0/16:1(9Z)); DG(15:0/16:0/0:0); LPA(15:0/0:0); MG(16:0/0:0/0:0); PA(15:0/16:0); TG(15:0/16:0/16:0)